One subsystem of GeneralModel (HelikarLab/COMO), a genome-scale metabolic model of Homo sapiens: 502 reactions and 49 genes (part 3 of 3).

reaction | equation | compartment | EC | gene rule | PMID
Leucine mitochondrial transport | L-Leucine [cytoplasm] <=> L-Leucine [mitochondrion] | several | - | - | -
Transport of Lipoamide, Mitochondrial | H+ [mitochondrion] + Lipoamide [mitochondrion] <=> H+ [cytoplasm] + Lipoamide [cytoplasm] | several | - | - | -
5,10-Methylenetetrahydrofolate transport from the cytosol to the mitochondria | 5,10-Methylenetetrahydrofolate [cytoplasm] <=> 5,10-Methylenetetrahydrofolate [mitochondrion] | several | - | - | -
Transport of Methylmalonate, Mitochondrial | Methylmalonate [mitochondrion] <=> Methylmalonate [cytoplasm] | several | - | - | -
N-acetyl-L-aspartate transport (mitochondria to cytosol) | N-Acetyl-L-Aspartate [mitochondrion] => N-Acetyl-L-Aspartate [cytoplasm] | several | - | - | -
Transport of N-Acetyl-L-Cysteine into Cytosol | N-Acetyl-L-Cysteine [mitochondrion] <=> N-Acetyl-L-Cysteine [cytoplasm] | several | - | - | -
Transport of Acetyl-Vanilalanine | N-Acetylvanilalanine [mitochondrion] => N-Acetylvanilalanine [cytoplasm] | several | - | - | -
Nad transport, mitochondrial | NAD+ [cytoplasm] <=> NAD+ [mitochondrion] | several | - | - | -
Superoxide anion transport via diffusion (mitochondria) | Superoxide [cytoplasm] <=> Superoxide [mitochondrion] | several | - | - | -
O2 transport  diffusion | Oxygen [cytoplasm] <=> Oxygen [mitochondrion] | several | - | - | -
Octanoyl-CoA transport, diffusion | Octanoyl Coenzyme A (N-C8:0 Coenzyme A) [cytoplasm] => Octanoyl Coenzyme A (N-C8:0 Coenzyme A) [mitochondrion] | several | - | - | -
Transport of Phosphatidate, Mitochondrial | Phosphatidate [cytoplasm] <=> Phosphatidate [mitochondrion] | several | - | - | -
Phenylacetaldehyde transport  mitochondrial | Phenylacetaldehyde [cytoplasm] <=> Phenylacetaldehyde [mitochondrion] | several | - | - | -
Phosphatidylcholine flippase | ATP [cytoplasm] + H2O [cytoplasm] + Phosphatidylcholine [mitochondrion] => ADP [cytoplasm] + H+ [cytoplasm] + Phosphatidylcholine [cytoplasm] + Orthophosphate [cytoplasm] | several | 3.6.3.1 | ATP10A | 10856717
Phosphatidylethanolamine scramblase | Phosphatidylethanolamine [cytoplasm] <=> Phosphatidylethanolamine [mitochondrion] | several | - | - | -
Phosphatidylethanolamine flippase | ATP [cytoplasm] + H2O [cytoplasm] + Phosphatidylethanolamine [cytoplasm] => ADP [cytoplasm] + H+ [cytoplasm] + Phosphatidylethanolamine [mitochondrion] + Orthophosphate [cytoplasm] | several | 3.6.3.1 | ATP8A1 or ATP10A | 10856717
Transport of Phosphatidylglycerol, Endoplasmatic Reticulum | Phosphatidylglycerol [mitochondrion] <=> Phosphatidylglycerol [cytoplasm] | several | - | - | -
Transport of Phosphatidyl Glycerol Phosphate, Mitochondrial | Phosphatidyl Glycerol Phosphate [mitochondrion] <=> Phosphatidyl Glycerol Phosphate [cytoplasm] | several | - | - | -
Transport of Phenylacetylglycine, Mitochondrial | Phenylacetylglycine [mitochondrion] <=> Phenylacetylglycine [cytoplasm] | several | - | - | -
Protoheme transport (mitochondria) | Protoheme [mitochondrion] <=> Protoheme [cytoplasm] | several | - | - | -
Transport of Phenylpyruvate via Proton Symport, Mitochondrial | H+ [mitochondrion] + Keto-Phenylpyruvate [mitochondrion] <=> H+ [cytoplasm] + Keto-Phenylpyruvate [cytoplasm] | several | - | (MPC1) and (MPC2) | -
Phosphate transporter  mitochondrial | H+ [cytoplasm] + Orthophosphate [cytoplasm] => H+ [mitochondrion] + Orthophosphate [mitochondrion] | several | - | - | -
Propanoate transport, mitochondria | Propionate [cytoplasm] => Propionate [mitochondrion] | several | - | - | -
Transport of Propionyl-Glycine, Mitochondrial | Propionyl-Glycine [mitochondrion] => Propionyl-Glycine [cytoplasm] | several | - | - | -
Diphopshate transporter, mitochondrial | Diphosphate [cytoplasm] <=> Diphosphate [mitochondrion] | several | - | - | -
Pregnenolone intracellular transport | Pregnenolone [cytoplasm] <=> Pregnenolone [mitochondrion] | several | - | - | -
Transport of Prostaglandin E2, Mitochondrial | Prostaglandin E2 [mitochondrion] <=> Prostaglandin E2 [cytoplasm] | several | - | - | -
L proline transport  mitochondrial | L-Proline [cytoplasm] => L-Proline [mitochondrion] | several | - | - | -
Phosphatidylserine flippase | ATP [cytoplasm] + H2O [cytoplasm] + Phosphatidylserine [cytoplasm] => ADP [cytoplasm] + H+ [cytoplasm] + Orthophosphate [cytoplasm] + Phosphatidylserine [mitochondrion] | several | - | ATP8A1 or ATP10A | 10856717
Transport of ubiquinol into cytosol | Ubiquinol-10 [mitochondrion] <=> Ubiquinol-10 [cytoplasm] | several | - | - | -
Transport of ubiquinone into mitochondria | Ubiquinone-10 [cytoplasm] <=> Ubiquinone-10 [mitochondrion] | several | - | - | -
Mitochondrial Carrier (MC) TCDB:2.A.29.21.1 | GDP [mitochondrion] + GTP [cytoplasm] <=> GDP [cytoplasm] + GTP [mitochondrion] | several | - | SLC25A6 | -
r0838 | Ammonium [cytoplasm] <=> Ammonium [mitochondrion] | several | - | - | -
Active transport | Putrescine [mitochondrion] <=> Putrescine [cytoplasm] | several | - | - | -
Postulated transport reaction | Thymine [cytoplasm] => Thymine [mitochondrion] | several | - | - | -
Postulated transport reaction | 3-Phospho-D-Glycerate [mitochondrion] => 3-Phospho-D-Glycerate [cytoplasm] | several | - | - | -
Free diffusion | Bicarbonate [cytoplasm] <=> Bicarbonate [mitochondrion] | several | - | - | -
Facilitated diffusion | Dgmp [mitochondrion] => Dgmp [cytoplasm] | several | - | - | -
Facilitated diffusion | Folate [cytoplasm] => Folate [mitochondrion] | several | - | - | -
Facilitated diffusion | Pantetheine [mitochondrion] <=> Pantetheine [cytoplasm] | several | - | - | -
Facilitated diffusion | 5,6-Dihydrothymine [mitochondrion] => 5,6-Dihydrothymine [cytoplasm] | several | - | - | -
Postulated transport reaction | 5Beta-Cholestane-3Alpha,7Alpha,26-Triol [mitochondrion] <=> 5Beta-Cholestane-3Alpha,7Alpha,26-Triol [cytoplasm] | several | - | - | -
Vesicular transport | L-Tyrosine [cytoplasm] => L-Tyrosine [mitochondrion] | several | - | - | -
Facilitated diffusion | Deoxythymidine-5'-Phosphate [cytoplasm] <=> Deoxythymidine-5'-Phosphate [mitochondrion] | several | - | - | -
Biosynthesis of Steroids Enzyme Catalyzed | 4Alpha-Methylzymosterol + 2 H2O => CO2 + 6 H+ + Zymosterol | endoplasmic_reticulum | - | - | -
r1291 | Propanoyl Coenzyme A [cytoplasm] <=> Propanoyl Coenzyme A [mitochondrion] | several | - | - | -
r1434 | L-Alanine [cytoplasm] => L-Alanine [mitochondrion] | several | - | - | -
Transport reaction | L-Serine [cytoplasm] => L-Serine [mitochondrion] | several | - | - | -
r1436 | L-Methionine [cytoplasm] => L-Methionine [mitochondrion] | several | - | - | -
Transport reaction | L-Cysteine [cytoplasm] => L-Cysteine [mitochondrion] | several | - | - | -
r1440 | L-Threonine [cytoplasm] => L-Threonine [mitochondrion] | several | - | - | -
Postulated transport reaction | Octadecenoyl Coenzyme A (N-C18:1 Coenzyme A) [cytoplasm] <=> Octadecenoyl Coenzyme A (N-C18:1 Coenzyme A) [mitochondrion] | several | - | - | -
Postulated transport reaction | Palmitoleyl Coenzyme A [cytoplasm] <=> Palmitoleyl Coenzyme A [mitochondrion] | several | - | - | -
Major Facilitator(MFS) TCDB:2.A.1.4.7 | Glycerol 3-Phosphate [cytoplasm] + Orthophosphate [mitochondrion] => Glycerol 3-Phosphate [mitochondrion] + Orthophosphate [cytoplasm] | several | - | SLC37A1 | -
Transport of L-Homoserine, Mitochondrial | L-Homoserine [mitochondrion] <=> L-Homoserine [cytoplasm] | several | - | - | -
Postulated transport reaction | L-Allysine [cytoplasm] + L-2-Aminoadipate [mitochondrion] <=> L-Allysine [mitochondrion] + L-2-Aminoadipate [cytoplasm] | several | - | - | -
Transport of L-Saccharopinate, Intracellular | L-Saccharopinate [cytoplasm] <=> L-Saccharopinate [mitochondrion] | several | - | - | -
Sarcosine transport (mitochondrial) | Sarcosine [cytoplasm] => Sarcosine [mitochondrion] | several | - | - | -
Transport of Succinic Semialdehyde, Mitochondrial | Succinic Semialdehyde [mitochondrion] <=> Succinic Semialdehyde [cytoplasm] | several | - | - | -
Transport of Trans-4-Coumarate, Mitochondrial | Trans-4-Coumarate [mitochondrion] <=> Trans-4-Coumarate [cytoplasm] | several | - | - | -
Thiocyanate transport via diffusion (mitochondrial) | Thiocyanate [mitochondrion] => Thiocyanate [cytoplasm] | several | - | - | 6351723
Fatty Acid Intracellular Transport, Mitochondrial | (9Z,12Z,15Z,18Z,21Z)-Tetracosapentaenoyl Coenzyme A [cytoplasm] <=> (9Z,12Z,15Z,18Z,21Z)-Tetracosapentaenoyl Coenzyme A [mitochondrion] | several | - | - | -
Fatty Acid Intracellular Transport, Mitochondrial | Tetracosa-6,9,12,15,18-All-Cis-Pentaenoyl Coenzyme A [cytoplasm] <=> Tetracosa-6,9,12,15,18-All-Cis-Pentaenoyl Coenzyme A [mitochondrion] | several | - | - | -
Fatty Acid Intracellular Transport, Mitochondrial | (9Z,12Z,15Z,18Z)-Tetracosatetraenoyl Coenzyme A [cytoplasm] <=> (9Z,12Z,15Z,18Z)-Tetracosatetraenoyl Coenzyme A [mitochondrion] | several | - | - | -
Transport of 7Z, 10Z-Hexadecadienoic Acid into Cytosol | H+ [cytoplasm] + 7Z,10Z-Hexadecadienoic Acid [mitochondrion] => H+ [mitochondrion] + 7Z,10Z-Hexadecadienoic Acid [cytoplasm] | several | - | UCP1 | -
5,6,7,8-Tetrahydrofolate transport, diffusion, mitochondrial | 5,6,7,8-Tetrahydrofolate [cytoplasm] <=> 5,6,7,8-Tetrahydrofolate [mitochondrion] | several | - | - | -
Thiamine monophosphate transport, mitochondrial | H2O [mitochondrion] + Thiamin Monophosphate [cytoplasm] <=> H2O [cytoplasm] + Thiamin Monophosphate [mitochondrion] | several | - | - | -
Thiamine diphosphate transport in via anion antiport, mitochondria | 2 H2O [mitochondrion] + Thiamine Diphosphate [cytoplasm] => 2 H2O [cytoplasm] + Thiamine Diphosphate [mitochondrion] | several | - | - | -
Thiamine transport in via proton symport, mitochondrial | H+ [cytoplasm] + Thiamin [cytoplasm] => H+ [mitochondrion] + Thiamin [mitochondrion] | several | - | - | -
Thymd transport | Thymidine [cytoplasm] <=> Thymidine [mitochondrion] | several | - | SLC29A1 | -
Transport of Tiglylglycine, Mitochondrial | Tiglyl Glycine [mitochondrion] => Tiglyl Glycine [cytoplasm] | several | - | - | -
Valine reversible mitochondrial transport | L-Valine [cytoplasm] <=> L-Valine [mitochondrion] | several | - | - | -
27 hydroxy cholesterol transport | 27-Hydroxycholesterol [endoplasmic_reticulum] <=> 27-Hydroxycholesterol [mitochondrion] | several | - | - | -
Transport of 26-Hydroxycholesterol, Intracellular | 27-Hydroxycholesterol [mitochondrion] <=> 27-Hydroxycholesterol [cytoplasm] | several | - | - | -
Lipid, flip-flop intracellular transport | 5Beta-Cholestane-3Alpha,7Alpha-Diol [cytoplasm] <=> 5Beta-Cholestane-3Alpha,7Alpha-Diol [mitochondrion] | several | - | - | 12840657
Lipid, flip-flop intracellular transport | 5Beta-Cholestane-3Alpha,7Alpha,12Alpha-Triol [cytoplasm] <=> 5Beta-Cholestane-3Alpha,7Alpha,12Alpha-Triol [mitochondrion] | several | - | - | 12840657
C161 transport into the mitochondria | Trans-Hexadec-2-Enoyl Carnitine [cytoplasm] => Trans-Hexadec-2-Enoyl Carnitine [mitochondrion] | several | - | - | -
Heptadecanoate transport into the mitochondria | Heptadecanoylcarnitine [cytoplasm] => Heptadecanoylcarnitine [mitochondrion] | several | - | - | -
Pentadecanoate transport into the mitochondria | Pentadecanoylcarnitine [cytoplasm] => Pentadecanoylcarnitine [mitochondrion] | several | - | - | -
Cysteinesulfinate-aspartate mitochondrial shuttle | 3-Sulfino-L-Alanine [mitochondrion] + L-Aspartate [cytoplasm] <=> 3-Sulfino-L-Alanine [cytoplasm] + L-Aspartate [mitochondrion] | several | - | SLC25A13 or SLC25A12 | 486467
Aspartate-glutamate mitochondrial shuttle | L-Aspartate [mitochondrion] + L-Glutamate [cytoplasm] + H+ [cytoplasm] => L-Aspartate [cytoplasm] + L-Glutamate [mitochondrion] + H+ [mitochondrion] | several | - | SLC25A12 or SLC25A13 | -
Amino acid transporter (glu-L), mitochondrial | L-Glutamate [cytoplasm] + H+ [cytoplasm] <=> L-Glutamate [mitochondrion] + H+ [mitochondrion] | several | - | SLC25A18 or SLC25A12 or SLC25A22 or SLC25A13 | -
Facilitated diffusion | L-Glutamate [mitochondrion] + L-Proline [cytoplasm] => L-Glutamate [cytoplasm] + L-Proline [mitochondrion] | several | - | - | -
HMR 3864 | 3-Sulfino-L-Alanine [mitochondrion] + L-Glutamate [cytoplasm] + H+ [cytoplasm] => 3-Sulfino-L-Alanine [cytoplasm] + L-Glutamate [mitochondrion] + H+ [mitochondrion] | several | - | SLC25A13 or SLC25A12 | -
Arginine mitochondrial transport via ornithine carrier | L-Arginine [cytoplasm] + H+ [mitochondrion] <=> L-Arginine [mitochondrion] + H+ [cytoplasm] | several | - | SLC25A2 or SLC25A15 | -
Mitochondrial Carrier (MC) TCDB:2.A.29.19.1 | L-Arginine [mitochondrion] + H+ [cytoplasm] + L-Lysine [cytoplasm] => L-Arginine [cytoplasm] + H+ [mitochondrion] + L-Lysine [mitochondrion] | several | - | SLC25A2 | -
Mitochondrial Carrier (MC) TCDB:2.A.29.19.1 | L-Arginine [cytoplasm] + H+ [cytoplasm] + L-Lysine [mitochondrion] => L-Arginine [mitochondrion] + H+ [mitochondrion] + L-Lysine [cytoplasm] | several | - | SLC25A2 | -
Mitochondrial Carrier (MC) TCDB:2.A.29.19.1 | L-Arginine [mitochondrion] + H+ [cytoplasm] + Ornithine [cytoplasm] => L-Arginine [cytoplasm] + H+ [mitochondrion] + Ornithine [mitochondrion] | several | - | SLC25A2 | -
Mitochondrial Carrier (MC) TCDB:2.A.29.19.1 | L-Arginine [cytoplasm] + H+ [cytoplasm] + Ornithine [mitochondrion] => L-Arginine [mitochondrion] + H+ [mitochondrion] + Ornithine [cytoplasm] | several | - | SLC25A2 | -
Mitochondrial Carrier (MC) TCDB:2.A.29.19.1 | L-Arginine [mitochondrion] + H+ [cytoplasm] + L-Histidine [cytoplasm] => L-Arginine [cytoplasm] + H+ [mitochondrion] + L-Histidine [mitochondrion] | several | - | SLC25A2 | -
Mitochondrial Carrier (MC) TCDB:2.A.29.19.1 | L-Arginine [cytoplasm] + H+ [cytoplasm] + L-Histidine [mitochondrion] => L-Arginine [mitochondrion] + H+ [mitochondrion] + L-Histidine [cytoplasm] | several | - | SLC25A2 | -
Mitochondrial Carrier (MC) TCDB:2.A.29.19.1 | L-Arginine [mitochondrion] + L-Citrulline [cytoplasm] + H+ [cytoplasm] => L-Arginine [cytoplasm] + L-Citrulline [mitochondrion] + H+ [mitochondrion] | several | - | SLC25A2 | -
Mitochondrial Carrier (MC) TCDB:2.A.29.19.1 | L-Arginine [cytoplasm] + L-Citrulline [mitochondrion] + H+ [cytoplasm] => L-Arginine [mitochondrion] + L-Citrulline [cytoplasm] + H+ [mitochondrion] | several | - | SLC25A2 | -
Citrulline transport via diffusion, mitochondria | L-Citrulline [mitochondrion] <=> L-Citrulline [cytoplasm] | several | - | SLC25A2 or SLC25A15 | -
Ornithine mitochondrial transport exchange with citruline | L-Citrulline [cytoplasm] + H+ [cytoplasm] + Ornithine [mitochondrion] <=> L-Citrulline [mitochondrion] + H+ [mitochondrion] + Ornithine [cytoplasm] | several | - | SLC25A15 or SLC25A2 | -
Mitochondrial Carrier (MC) TCDB:2.A.29.19.1 | L-Citrulline [mitochondrion] + H+ [cytoplasm] + L-Lysine [cytoplasm] => L-Citrulline [cytoplasm] + H+ [mitochondrion] + L-Lysine [mitochondrion] | several | - | SLC25A2 | -
Mitochondrial Carrier (MC) TCDB:2.A.29.19.1 | L-Citrulline [cytoplasm] + H+ [cytoplasm] + L-Lysine [mitochondrion] => L-Citrulline [mitochondrion] + H+ [mitochondrion] + L-Lysine [cytoplasm] | several | - | SLC25A2 | -
Mitochondrial Carrier (Mc) Tcdb:2.A.29.19.1 | L-Citrulline [mitochondrion] + H+ [cytoplasm] + Ornithine [cytoplasm] => L-Citrulline [cytoplasm] + H+ [mitochondrion] + Ornithine [mitochondrion] | several | - | SLC25A2 | -
Mitochondrial Carrier (MC) TCDB:2.A.29.19.1 | L-Citrulline [cytoplasm] + H+ [cytoplasm] + L-Histidine [mitochondrion] => L-Citrulline [mitochondrion] + H+ [mitochondrion] + L-Histidine [cytoplasm] | several | - | SLC25A2 | -
Mitochondrial Carrier (MC) TCDB:2.A.29.19.1 | L-Citrulline [mitochondrion] + H+ [cytoplasm] + L-Histidine [cytoplasm] => L-Citrulline [cytoplasm] + H+ [mitochondrion] + L-Histidine [mitochondrion] | several | - | SLC25A2 | -
Mitochondrial Carrier (MC) TCDB:2.A.29.19.1 | H+ [cytoplasm] + L-Histidine [mitochondrion] + L-Lysine [cytoplasm] => H+ [mitochondrion] + L-Histidine [cytoplasm] + L-Lysine [mitochondrion] | several | - | SLC25A2 | -
r1427 | H+ [cytoplasm] + L-Histidine [cytoplasm] => H+ [mitochondrion] + L-Histidine [mitochondrion] | several | - | SLC25A2 | -
Mitochondrial Carrier (MC) TCDB:2.A.29.19.1 | H+ [cytoplasm] + L-Histidine [mitochondrion] + Ornithine [cytoplasm] => H+ [mitochondrion] + L-Histidine [cytoplasm] + Ornithine [mitochondrion] | several | - | SLC25A2 | -
Mitochondrial Carrier (MC) TCDB:2.A.29.19.1 | H+ [cytoplasm] + L-Histidine [cytoplasm] + L-Lysine [mitochondrion] => H+ [mitochondrion] + L-Histidine [mitochondrion] + L-Lysine [cytoplasm] | several | - | SLC25A2 | -
Mitochondrial Carrier (MC) TCDB:2.A.29.19.1 | H+ [cytoplasm] + L-Histidine [mitochondrion] => H+ [mitochondrion] + L-Histidine [cytoplasm] | several | - | SLC25A2 | -
Mitochondrial Carrier (MC) TCDB:2.A.29.19.1 | H+ [cytoplasm] + L-Histidine [cytoplasm] + Ornithine [mitochondrion] => H+ [mitochondrion] + L-Histidine [mitochondrion] + Ornithine [cytoplasm] | several | - | SLC25A2 | -
Ornithine mitochondrial transport via proton antiport | H+ [cytoplasm] + Ornithine [mitochondrion] <=> H+ [mitochondrion] + Ornithine [cytoplasm] | several | - | SLC25A2 or SLC25A15 | -
Mitochondrial Carrier (MC) TCDB:2.A.29.19.1 | H+ [cytoplasm] + L-Lysine [mitochondrion] + Ornithine [cytoplasm] => H+ [mitochondrion] + L-Lysine [cytoplasm] + Ornithine [mitochondrion] | several | - | SLC25A2 | -
Lysine mitochondrial transport via ornithine carrier | H+ [mitochondrion] + L-Lysine [cytoplasm] <=> H+ [cytoplasm] + L-Lysine [mitochondrion] | several | - | SLC25A2 or SLC25A15 | -
Mitochondrial Carrier (MC) TCDB:2.A.29.19.1 | H+ [cytoplasm] + L-Lysine [cytoplasm] + Ornithine [mitochondrion] => H+ [mitochondrion] + L-Lysine [mitochondrion] + Ornithine [cytoplasm] | several | - | SLC25A2 | -
DADP transport via dCDP antiport | Deoxyadenosine Diphosphate [cytoplasm] + Deoxycytidine-5'-Diphosphate [mitochondrion] => Deoxyadenosine Diphosphate [mitochondrion] + Deoxycytidine-5'-Diphosphate [cytoplasm] | several | - | SLC25A19 | -
DUDP transport via dADP antiport | Deoxyadenosine Diphosphate [mitochondrion] + Deoxyuridine-5'-Diphosphate [cytoplasm] => Deoxyadenosine Diphosphate [cytoplasm] + Deoxyuridine-5'-Diphosphate [mitochondrion] | several | - | SLC25A19 | -
DADP transport via dGDP antiport | Deoxyadenosine Diphosphate [cytoplasm] + Deoxyguanosine-5'-Diphosphate [mitochondrion] => Deoxyadenosine Diphosphate [mitochondrion] + Deoxyguanosine-5'-Diphosphate [cytoplasm] | several | - | SLC25A19 | -
DTDP transport via dADP antiport | Deoxyadenosine Diphosphate [mitochondrion] + Deoxythymidine-5'-Diphosphate [cytoplasm] => Deoxyadenosine Diphosphate [cytoplasm] + Deoxythymidine-5'-Diphosphate [mitochondrion] | several | - | SLC25A19 | -
DADP transport via ADP antiport | ADP [mitochondrion] + Deoxyadenosine Diphosphate [cytoplasm] => ADP [cytoplasm] + Deoxyadenosine Diphosphate [mitochondrion] | several | - | SLC25A19 | -
DUTP transport via dADP antiport | Deoxyadenosine Diphosphate [mitochondrion] + Deoxyuridine-5'-Triphosphate [cytoplasm] => Deoxyadenosine Diphosphate [cytoplasm] + Deoxyuridine-5'-Triphosphate [mitochondrion] | several | - | SLC25A19 | -
DADP transport via ATP antiport | ATP [mitochondrion] + Deoxyadenosine Diphosphate [cytoplasm] => ATP [cytoplasm] + Deoxyadenosine Diphosphate [mitochondrion] | several | - | SLC25A19 | -
DTTP transport via dADP antiport | Deoxyadenosine Diphosphate [mitochondrion] + Deoxythymidine-5'-Triphosphate [cytoplasm] => Deoxyadenosine Diphosphate [cytoplasm] + Deoxythymidine-5'-Triphosphate [mitochondrion] | several | - | SLC25A19 | -
DCTP transport via dADP antiport | Deoxyadenosine Diphosphate [mitochondrion] + Deoxycytidine-5'-Triphosphate [cytoplasm] => Deoxyadenosine Diphosphate [cytoplasm] + Deoxycytidine-5'-Triphosphate [mitochondrion] | several | - | SLC25A19 | -
DGTP transport via dADP antiport | Deoxyadenosine Diphosphate [mitochondrion] + Deoxyguanosine-5'-Triphosphate [cytoplasm] => Deoxyadenosine Diphosphate [cytoplasm] + Deoxyguanosine-5'-Triphosphate [mitochondrion] | several | - | SLC25A19 | -
Deoxynucleotide carrier (datp), mitochondrial | Deoxyadenosine Diphosphate [mitochondrion] + Deoxyadenosine Triphosphate [cytoplasm] => Deoxyadenosine Diphosphate [cytoplasm] + Deoxyadenosine Triphosphate [mitochondrion] | several | - | SLC25A19 | -
DUDP transport via dTDP antiport | Deoxythymidine-5'-Diphosphate [mitochondrion] + Deoxyuridine-5'-Diphosphate [cytoplasm] => Deoxythymidine-5'-Diphosphate [cytoplasm] + Deoxyuridine-5'-Diphosphate [mitochondrion] | several | - | SLC25A19 | -
DTDP transport via ATP antiport | ATP [mitochondrion] + Deoxythymidine-5'-Diphosphate [cytoplasm] => ATP [cytoplasm] + Deoxythymidine-5'-Diphosphate [mitochondrion] | several | - | SLC25A19 | -
DUTP transport via dTDP antiport | Deoxythymidine-5'-Diphosphate [mitochondrion] + Deoxyuridine-5'-Triphosphate [cytoplasm] => Deoxythymidine-5'-Diphosphate [cytoplasm] + Deoxyuridine-5'-Triphosphate [mitochondrion] | several | - | SLC25A19 | -
DTDP transport via ADP antiport | ADP [mitochondrion] + Deoxythymidine-5'-Diphosphate [cytoplasm] => ADP [cytoplasm] + Deoxythymidine-5'-Diphosphate [mitochondrion] | several | - | SLC25A19 | -
Deoxynucleotide carrier (dttp), mitochondrial | Deoxythymidine-5'-Diphosphate [mitochondrion] + Deoxythymidine-5'-Triphosphate [cytoplasm] => Deoxythymidine-5'-Diphosphate [cytoplasm] + Deoxythymidine-5'-Triphosphate [mitochondrion] | several | - | SLC25A19 | -
DTDP transport via dGTP antiport | Deoxyguanosine-5'-Diphosphate [mitochondrion] + Deoxythymidine-5'-Diphosphate [cytoplasm] => Deoxyguanosine-5'-Diphosphate [cytoplasm] + Deoxythymidine-5'-Diphosphate [mitochondrion] | several | - | SLC25A19 | -
DGDP transport via ATP antiport | ATP [mitochondrion] + Deoxyguanosine-5'-Diphosphate [cytoplasm] => ATP [cytoplasm] + Deoxyguanosine-5'-Diphosphate [mitochondrion] | several | - | SLC25A19 | -
DUDP transport via dGDP antiport | Deoxyguanosine-5'-Diphosphate [mitochondrion] + Deoxyuridine-5'-Diphosphate [cytoplasm] => Deoxyguanosine-5'-Diphosphate [cytoplasm] + Deoxyuridine-5'-Diphosphate [mitochondrion] | several | - | SLC25A19 | -
Mitochondrial Carrier (MC) TCDB:2.A.29.16.1 | ADP [mitochondrion] + Deoxyguanosine-5'-Diphosphate [cytoplasm] => ADP [cytoplasm] + Deoxyguanosine-5'-Diphosphate [mitochondrion] | several | - | SLC25A19 | -
DCDP transport via dGDP antiport | Deoxycytidine-5'-Diphosphate [cytoplasm] + Deoxyguanosine-5'-Diphosphate [mitochondrion] => Deoxycytidine-5'-Diphosphate [mitochondrion] + Deoxyguanosine-5'-Diphosphate [cytoplasm] | several | - | SLC25A19 | -
DUDP transport via dCDP antiport | Deoxycytidine-5'-Diphosphate [mitochondrion] + Deoxyuridine-5'-Diphosphate [cytoplasm] => Deoxycytidine-5'-Diphosphate [cytoplasm] + Deoxyuridine-5'-Diphosphate [mitochondrion] | several | - | SLC25A19 | -
DCDP transport via ADP antiport | ADP [mitochondrion] + Deoxycytidine-5'-Diphosphate [cytoplasm] => ADP [cytoplasm] + Deoxycytidine-5'-Diphosphate [mitochondrion] | several | - | SLC25A19 | -
DTDP transport via dCDP antiport | Deoxycytidine-5'-Diphosphate [mitochondrion] + Deoxythymidine-5'-Diphosphate [cytoplasm] => Deoxycytidine-5'-Diphosphate [cytoplasm] + Deoxythymidine-5'-Diphosphate [mitochondrion] | several | - | SLC25A19 | -
DCDP transport via ATP antiport | ATP [mitochondrion] + Deoxycytidine-5'-Diphosphate [cytoplasm] => ATP [cytoplasm] + Deoxycytidine-5'-Diphosphate [mitochondrion] | several | - | SLC25A19 | -
DATP transport via dCDP antiport | Deoxyadenosine Triphosphate [cytoplasm] + Deoxycytidine-5'-Diphosphate [mitochondrion] => Deoxyadenosine Triphosphate [mitochondrion] + Deoxycytidine-5'-Diphosphate [cytoplasm] | several | - | SLC25A19 | -
DUTP transport via dCDP antiport | Deoxycytidine-5'-Diphosphate [mitochondrion] + Deoxyuridine-5'-Triphosphate [cytoplasm] => Deoxycytidine-5'-Diphosphate [cytoplasm] + Deoxyuridine-5'-Triphosphate [mitochondrion] | several | - | SLC25A19 | -
DTTP transport via dCDP antiport | Deoxycytidine-5'-Diphosphate [mitochondrion] + Deoxythymidine-5'-Triphosphate [cytoplasm] => Deoxycytidine-5'-Diphosphate [cytoplasm] + Deoxythymidine-5'-Triphosphate [mitochondrion] | several | - | SLC25A19 | -
Deoxynucleotide carrier (dctp), mitochondrial | Deoxycytidine-5'-Diphosphate [mitochondrion] + Deoxycytidine-5'-Triphosphate [cytoplasm] => Deoxycytidine-5'-Diphosphate [cytoplasm] + Deoxycytidine-5'-Triphosphate [mitochondrion] | several | - | SLC25A19 | -
DGTP transport via dCDP antiport | Deoxycytidine-5'-Diphosphate [mitochondrion] + Deoxyguanosine-5'-Triphosphate [cytoplasm] => Deoxycytidine-5'-Diphosphate [cytoplasm] + Deoxyguanosine-5'-Triphosphate [mitochondrion] | several | - | SLC25A19 | -
DATP transport via dTDP antiport | Deoxyadenosine Triphosphate [cytoplasm] + Deoxythymidine-5'-Diphosphate [mitochondrion] => Deoxyadenosine Triphosphate [mitochondrion] + Deoxythymidine-5'-Diphosphate [cytoplasm] | several | - | SLC25A19 | -
DGTP transport via dTDP antiport | Deoxyguanosine-5'-Triphosphate [cytoplasm] + Deoxythymidine-5'-Diphosphate [mitochondrion] => Deoxyguanosine-5'-Triphosphate [mitochondrion] + Deoxythymidine-5'-Diphosphate [cytoplasm] | several | - | SLC25A19 | -
DUTP transport via dUDP antiport | Deoxyuridine-5'-Diphosphate [mitochondrion] + Deoxyuridine-5'-Triphosphate [cytoplasm] => Deoxyuridine-5'-Diphosphate [cytoplasm] + Deoxyuridine-5'-Triphosphate [mitochondrion] | several | - | SLC25A19 | -
DUDP transport via ADP antiport | ADP [mitochondrion] + Deoxyuridine-5'-Diphosphate [cytoplasm] => ADP [cytoplasm] + Deoxyuridine-5'-Diphosphate [mitochondrion] | several | - | SLC25A19 | -
DTTP transport via dUDP antiport | Deoxythymidine-5'-Triphosphate [cytoplasm] + Deoxyuridine-5'-Diphosphate [mitochondrion] => Deoxythymidine-5'-Triphosphate [mitochondrion] + Deoxyuridine-5'-Diphosphate [cytoplasm] | several | - | SLC25A19 | -
DUDP transport via ATP antiport | ATP [mitochondrion] + Deoxyuridine-5'-Diphosphate [cytoplasm] => ATP [cytoplasm] + Deoxyuridine-5'-Diphosphate [mitochondrion] | several | - | SLC25A19 | -
DATP transport via dUDP antiport | Deoxyadenosine Triphosphate [cytoplasm] + Deoxyuridine-5'-Diphosphate [mitochondrion] => Deoxyadenosine Triphosphate [mitochondrion] + Deoxyuridine-5'-Diphosphate [cytoplasm] | several | - | SLC25A19 | -
DCTP transport via dUDP antiport | Deoxycytidine-5'-Triphosphate [cytoplasm] + Deoxyuridine-5'-Diphosphate [mitochondrion] => Deoxycytidine-5'-Triphosphate [mitochondrion] + Deoxyuridine-5'-Diphosphate [cytoplasm] | several | - | SLC25A19 | -
DGTP transport via dUDP antiport | Deoxyguanosine-5'-Triphosphate [cytoplasm] + Deoxyuridine-5'-Diphosphate [mitochondrion] => Deoxyguanosine-5'-Triphosphate [mitochondrion] + Deoxyuridine-5'-Diphosphate [cytoplasm] | several | - | SLC25A19 | -
DUTP transport via dGDP antiport | Deoxyguanosine-5'-Diphosphate [mitochondrion] + Deoxyuridine-5'-Triphosphate [cytoplasm] => Deoxyguanosine-5'-Diphosphate [cytoplasm] + Deoxyuridine-5'-Triphosphate [mitochondrion] | several | - | SLC25A19 | -
DTTP transport via dGDP antiport | Deoxyguanosine-5'-Diphosphate [mitochondrion] + Deoxythymidine-5'-Triphosphate [cytoplasm] => Deoxyguanosine-5'-Diphosphate [cytoplasm] + Deoxythymidine-5'-Triphosphate [mitochondrion] | several | - | SLC25A19 | -
DCTP transport via dGDP antiport | Deoxycytidine-5'-Triphosphate [cytoplasm] + Deoxyguanosine-5'-Diphosphate [mitochondrion] => Deoxycytidine-5'-Triphosphate [mitochondrion] + Deoxyguanosine-5'-Diphosphate [cytoplasm] | several | - | SLC25A19 | -
DGTP transport via dGDP antiport | Deoxyguanosine-5'-Diphosphate [mitochondrion] + Deoxyguanosine-5'-Triphosphate [cytoplasm] => Deoxyguanosine-5'-Diphosphate [cytoplasm] + Deoxyguanosine-5'-Triphosphate [mitochondrion] | several | - | SLC25A19 | -
DATP transport via dGDP antiport | Deoxyadenosine Triphosphate [cytoplasm] + Deoxyguanosine-5'-Diphosphate [mitochondrion] => Deoxyadenosine Triphosphate [mitochondrion] + Deoxyguanosine-5'-Diphosphate [cytoplasm] | several | - | SLC25A19 | -
TCDB:2.A.1.13.5 TCDB:2.A.1.13.1 | 2-Oxobutanoate [cytoplasm] + H+ [cytoplasm] => 2-Oxobutanoate [mitochondrion] + H+ [mitochondrion] | several | - | SLC16A7 or SLC16A1 | -
TCDB:2.A.1.13.5 TCDB:2.A.1.13.1 | 2-Oxobutanoate [mitochondrion] + H+ [cytoplasm] => 2-Oxobutanoate [cytoplasm] + H+ [mitochondrion] | several | - | SLC16A7 or SLC16A1 | -
r1455 | H+ [cytoplasm] + L-Phenylalanine [cytoplasm] => H+ [mitochondrion] + L-Phenylalanine [mitochondrion] | several | - | - | -
Transport reaction | H+ [cytoplasm] + L-Phenylalanine [mitochondrion] => H+ [mitochondrion] + L-Phenylalanine [cytoplasm] | several | - | - | -

Subsystem: Transport, mitochondrial